NT5008 (franciscozorrilla/melanie_screen_GEMs): Inorganic Ion Transport and Metabolism
Organism: an organism or community that the file does not name
32 reactions and 30 genes.
The model file names no subsystems; reactions are grouped by the subsystem or pathway that their identifiers have in BiGG, VMH, KEGG or MetaCyc, so a group may be only a fragment of its pathway.

- H+ [cytosol] + 2 Chloride [periplasm] -> 2 Chloride [cytosol] + H+ [periplasm]. Chloride transport out via proton antiport (2:1) (periplasm), encoded by NZ_AAXG02000047_1_23.
- H+ [periplasm] + Potassium [periplasm] -> H+ [cytosol] + Potassium [cytosol]. Potassium transport in via proton symport (periplasm), encoded by NZ_AAXG02000001_1_44.
- ATP [cytosol] + H2O [cytosol] + Magnesium [periplasm] -> ADP [cytosol] + H+ [cytosol] + Magnesium [cytosol] + Phosphate [cytosol]. Magnesium (Mg+2) ABC transporter (ubtake, periplasm) (EC 3.6.3.2), encoded by NZ_AAXG02000004_1_5 or NZ_AAXG02000028_1_180 or NZ_AAXG02000049_1_52.
- 2 Sodium [cytosol] + 3 H+ [periplasm] -> 3 H+ [cytosol] + 2 Sodium [periplasm]. Sodium proton antiporter (H:NA is 1.5) (periplasm), no gene assigned.
- Ammonium [periplasm] <-> Ammonium [cytosol]. Ammonia reversible transport (periplasm), spontaneous (no gene).
- H+ [periplasm] + Nitrite [periplasm] <-> H+ [cytosol] + Nitrite [cytosol]. Nitrite transport in via proton symport, reversible (periplasm), no gene assigned.
- O2 [periplasm] <-> O2 [cytosol]. O2 transport via diffusion (periplasm), spontaneous (no gene).
- H+ [periplasm] + Phosphate [periplasm] <-> H+ [cytosol] + Phosphate [cytosol]. Phosphate reversible transport via symport (periplasm), encoded by NZ_AAXG02000047_1_126.
- ATP [cytosol] + H2O [cytosol] + Thiosulfate [periplasm] -> ADP [cytosol] + H+ [cytosol] + Phosphate [cytosol] + Thiosulfate [cytosol]. Thiosulfate transport via ABC system (periplasm) (EC 3.6.3.25), encoded by NZ_AAXG02000011_1_32 or NZ_AAXG02000024_1_7 or NZ_AAXG02000041_1_26.
- ATP [cytosol] + Cadmium [cytosol] + H2O [cytosol] -> ADP [cytosol] + H+ [cytosol] + Phosphate [cytosol] + Cadmium [periplasm]. Cadmium (Cd+2) ABC transporter (periplasm) (EC 3.6.3.46), encoded by NZ_AAXG02000041_1_47 or NZ_AAXG02000056_1_6.
- Cadmium [periplasm] -> Cadmium [cytosol]. Cadmium (+2) transport in via permease (no H+), encoded by NZ_AAXG02000009_1_19.
- Cadmium [cytosol] + H+ [periplasm] -> H+ [cytosol] + Cadmium [periplasm]. Cadmium (Cd+2) transport out via proton antiport (periplasm), encoded by NZ_AAXG02000005_1_108.
- ATP [cytosol] + Co2+ [cytosol] + H2O [cytosol] -> ADP [cytosol] + H+ [cytosol] + Phosphate [cytosol] + Co2+ [periplasm]. Cobalt (Co+2) ABC transporter (periplasm), encoded by NZ_AAXG02000009_1_40 or NZ_AAXG02000041_1_47 or NZ_AAXG02000056_1_6.
- ATP [cytosol] + H2O [cytosol] + Co2+ [periplasm] -> ADP [cytosol] + Co2+ [cytosol] + H+ [cytosol] + Phosphate [cytosol]. Cobalt II transport via ABC system periplasm I, encoded by NZ_AAXG02000010_1_1 or (NZ_AAXG02000007_1_148 and NZ_AAXG02000007_1_151).
- Co2+ [cytosol] + H+ [periplasm] -> H+ [cytosol] + Co2+ [periplasm]. Cobalt (Co+2) transport out via proton antiport (periplasm), encoded by NZ_AAXG02000005_1_108.
- Co2+ [periplasm] -> Co2+ [cytosol]. Cobalt transport in via permease (no H+), encoded by NZ_AAXG02000009_1_19.
- ATP [cytosol] + Cu2+ [cytosol] + H2O [cytosol] -> ADP [cytosol] + H+ [cytosol] + Phosphate [cytosol] + Cu2+ [periplasm]. Copper (Cu+2) ABC transporter (periplasm) (EC 3.6.3.4), encoded by NZ_AAXG02000009_1_40 or NZ_AAXG02000041_1_47 or NZ_AAXG02000056_1_6.
- Cu2+ [periplasm] -> Cu2+ [cytosol]. Copper transport in via permease (no H+), encoded by NZ_AAXG02000009_1_19.
- ATP [cytosol] + H2O [cytosol] + Fe2+ [periplasm] -> ADP [cytosol] + Fe2+ [cytosol] + H+ [cytosol] + Phosphate [cytosol]. Iron (II) transport via ABC system (periplasm), encoded by NZ_AAXG02000032_1_261.
- Fe2+ [cytosol] + H+ [periplasm] -> H+ [cytosol] + Fe2+ [periplasm]. Iron (Fe+2) transport out via proton antiport (periplasm), encoded by NZ_AAXG02000005_1_108.
- Fe2+ [periplasm] -> Fe2+ [cytosol]. Iron (+2) transport in via permease (no H+), encoded by NZ_AAXG02000009_1_19.
- 4 Fe2+ + 4 H+ + O2 -> 4 Fe3+ + 2 H2O in the periplasm. Ferroxidase (EC 1.16.3.1), no gene assigned.
- Mn2+ [cytosol] + H+ [periplasm] -> H+ [cytosol] + Mn2+ [periplasm]. Manganese (Mn+2) transport out via proton antiport (periplasm), encoded by NZ_AAXG02000005_1_108.
- Mn2+ [periplasm] -> Mn2+ [cytosol]. Manganese transport in via permease (no H+), encoded by NZ_AAXG02000009_1_19.
- ATP [cytosol] + H2O [cytosol] + Mn2+ [periplasm] -> ADP [cytosol] + H+ [cytosol] + Mn2+ [cytosol] + Phosphate [cytosol]. Manganese Mn2 transport via ABC system periplasm (EC 3.6.3.35), encoded by NZ_AAXG02000009_1_24 and NZ_AAXG02000009_1_26.
- ATP [cytosol] + H2O [cytosol] + Nickel [cytosol] -> ADP [cytosol] + H+ [cytosol] + Phosphate [cytosol] + Nickel [periplasm]. Nickle (Ni+2) ABC transporter (periplasm) (EC 3.6.3.24), encoded by NZ_AAXG02000041_1_47 or NZ_AAXG02000056_1_6.
- ATP [cytosol] + H2O [cytosol] + Nickel [periplasm] -> ADP [cytosol] + H+ [cytosol] + Nickel [cytosol] + Phosphate [cytosol]. Nickel transport via ABC system (uptake, periplasm) (EC 3.6.3.24), encoded by NZ_AAXG02000010_1_1 or NZ_AAXG02000049_1_52 or (NZ_AAXG02000005_1_181 and NZ_AAXG02000016_1_32 and NZ_AAXG02000016_1_35) or (NZ_AAXG02000016_1_32 and NZ_AAXG02000016_1_35 and NZ_AAXG02000016_1_36) or (NZ_AAXG02000016_1_32 and NZ_AAXG02000032_1_103 and NZ_AAXG02000032_1_106) or (NZ_AAXG02000016_1_32 and NZ_AAXG02000016_1_35 and NZ_AAXG02000016_1_36 and NZ_AAXG02000032_1_106).
- Nickel [cytosol] + H+ [periplasm] -> H+ [cytosol] + Nickel [periplasm]. Nickle (Ni+2) transport out via proton antiport (periplasm), encoded by NZ_AAXG02000005_1_108.
- ATP [cytosol] + H2O [cytosol] + Zinc [cytosol] -> ADP [cytosol] + H+ [cytosol] + Phosphate [cytosol] + Zinc [periplasm]. Zinc (Zn+2) ABC transporter, efflux (periplasm) (EC 3.6.3.5), encoded by NZ_AAXG02000041_1_46 or NZ_AAXG02000041_1_47 or NZ_AAXG02000056_1_6.
- Zinc [periplasm] -> Zinc [cytosol]. Zinc transport in via permease (no H+), encoded by NZ_AAXG02000009_1_19.
- Zinc [cytosol] + H+ [periplasm] -> H+ [cytosol] + Zinc [periplasm]. Zinc (Zn+2) transport out via proton antiport (periplasm), encoded by NZ_AAXG02000005_1_108.
- ATP [cytosol] + H2O [cytosol] + Zinc [periplasm] -> ADP [cytosol] + H+ [cytosol] + Phosphate [cytosol] + Zinc [cytosol]. Zinc (Zn+2) transport via ABC system (periplasm) (EC 3.6.3.5), encoded by NZ_AAXG02000032_1_306 or (NZ_AAXG02000009_1_24 and NZ_AAXG02000009_1_26) or (NZ_AAXG02000012_1_33 and NZ_AAXG02000032_1_305) or (NZ_AAXG02000032_1_305 and NZ_AAXG02000032_1_306).

Genes: NZ_AAXG02000041_1_47, NZ_AAXG02000056_1_6, NZ_AAXG02000005_1_108, NZ_AAXG02000009_1_19, NZ_AAXG02000047_1_23, NZ_AAXG02000009_1_40, NZ_AAXG02000010_1_1, NZ_AAXG02000007_1_148, NZ_AAXG02000007_1_151, NZ_AAXG02000032_1_261, NZ_AAXG02000001_1_44, NZ_AAXG02000004_1_5, NZ_AAXG02000028_1_180, NZ_AAXG02000049_1_52, NZ_AAXG02000009_1_24, NZ_AAXG02000009_1_26, NZ_AAXG02000005_1_181, NZ_AAXG02000016_1_32, NZ_AAXG02000016_1_35, NZ_AAXG02000016_1_36, NZ_AAXG02000032_1_103, NZ_AAXG02000032_1_106, NZ_AAXG02000047_1_126, NZ_AAXG02000011_1_32, NZ_AAXG02000024_1_7, NZ_AAXG02000041_1_26, NZ_AAXG02000041_1_46, NZ_AAXG02000032_1_306, NZ_AAXG02000012_1_33, NZ_AAXG02000032_1_305